# Vitamin B6 metabolism - Xanthomonas campestris pv. raphani
KEGG pathway xcp00750
Organism: Xanthomonas campestris pv. raphani (Prokaryotes > Bacteria > other Gammaproteobacteria > Xanthomonas)
Derived from the reference map by orthology, which does not show that the pathway is active here.
Class: Metabolism > Metabolism of cofactors and vitamins

Pyridoxal phosphate biosynthesis, erythrose-4P => pyridoxal-P (module M00124, partly present):
Step 1: D-Erythrose 4-phosphate <=> 4-Phospho-D-erythronate. Reaction R01825. No gene is listed for this step.
Step 2: 4-Phospho-D-erythronate <=> 2-Oxo-3-hydroxy-4-phosphobutanoate. Reaction R04210. No gene is listed for this step.
Step 3: 2-Oxo-3-hydroxy-4-phosphobutanoate <=> O-Phospho-4-hydroxy-L-threonine. O-Phospho-4-hydroxy-L-threonine + 2-Oxoglutarate <=> 2-Oxo-3-hydroxy-4-phosphobutanoate + L-Glutamate (R05085, EC 2.6.1.52). Catalysed by phosphoserine aminotransferase: serC (XCR_1868).
Step 4: O-Phospho-4-hydroxy-L-threonine => 2-Amino-3-oxo-4-phosphonooxybutyrate. O-Phospho-4-hydroxy-L-threonine + NAD+ <=> 2-Amino-3-oxo-4-phosphonooxybutyrate + NADH + H+ (R05681, EC 1.1.1.262). Catalysed by 4-hydroxythreonine-4-phosphate dehydrogenase: pdxA (XCR_0972).
Step 5: 2-Amino-3-oxo-4-phosphonooxybutyrate => 3-Amino-2-oxopropyl phosphate. 2-Amino-3-oxo-4-phosphonooxybutyrate <=> 3-Amino-2-oxopropyl phosphate + CO2 (R07406, EC 1.1.1.262). Catalysed by 4-hydroxythreonine-4-phosphate dehydrogenase: pdxA.
Step 6: 3-Amino-2-oxopropyl phosphate => Pyridoxine phosphate. 3-Amino-2-oxopropyl phosphate + 1-Deoxy-D-xylulose 5-phosphate <=> Pyridoxine phosphate + Orthophosphate + 2 H2O (R05838, EC 2.6.99.2). Catalysed by pyridoxine 5-phosphate synthase: pdxJ (XCR_0013).
Step 7: Pyridoxine phosphate => Pyridoxal phosphate. Pyridoxine phosphate + Oxygen <=> Hydrogen peroxide + Pyridoxal phosphate (R00278, EC 1.4.3.5). Catalysed by pyridoxamine 5'-phosphate oxidase: XCR_3216.

Further reactions:
* O-Phospho-4-hydroxy-L-threonine => 4-Hydroxy-L-threonine. O-Phospho-4-hydroxy-L-threonine + H2O <=> 4-Hydroxy-L-threonine + Orthophosphate (R05086, EC 4.2.3.1). Catalysed by threonine synthase: thrC (XCR_2054).
* Pyridoxal => Pyridoxal phosphate. ATP + Pyridoxal <=> ADP + Pyridoxal phosphate (R00174, EC 2.7.1.35). Catalysed by pyridoxine kinase: XCR_1739.
* Pyridoxine <=> Pyridoxal. Pyridoxine + Oxygen <=> Pyridoxal + Hydrogen peroxide (R01711, EC 1.4.3.5). Catalysed by pyridoxamine 5'-phosphate oxidase: XCR_3216.
* Pyridoxine => Pyridoxine phosphate. ATP + Pyridoxine <=> ADP + Pyridoxine phosphate (R01909, EC 2.7.1.35). Catalysed by pyridoxine kinase: XCR_1739.
* Pyridoxamine phosphate => Pyridoxal phosphate. Pyridoxamine phosphate + H2O + Oxygen <=> Pyridoxal phosphate + Ammonia + Hydrogen peroxide (R00277, EC 1.4.3.5). Catalysed by pyridoxamine 5'-phosphate oxidase: XCR_3216.
* Pyridoxamine <=> Pyridoxal. Pyridoxamine + H2O + Oxygen <=> Pyridoxal + Ammonia + Hydrogen peroxide (R01710, EC 1.4.3.5). Catalysed by pyridoxamine 5'-phosphate oxidase: XCR_3216.
* Pyridoxamine => Pyridoxamine phosphate. ATP + Pyridoxamine <=> ADP + Pyridoxamine phosphate (R02493, EC 2.7.1.35). Catalysed by pyridoxine kinase: XCR_1739.
